# Cardiolipin Biosynthesis CL(a-13:0/i-14:0/i-17:0/24:0) (PW398458)

Organism: Homo sapiens
Category: Metabolic

## Summary
Cardiolipin (CL) is an important component of the inner mitochondrial membrane where it constitutes about 20% of the total lipid composition. It is essential for the optimal function of numerous enzymes that are involved in mitochondrial energy metabolism (Wikipedia). Cardiolipin biosynthesis occurs mainly in the mitochondria, but there also exists an alternative synthesis route for CDP-diacylglycerol that takes place in the endoplasmic reticulum. This second route may supplement this pathway. All membrane-localized enzymes are coloured dark green in the image. First, dihydroxyacetone phosphate (or glycerone phosphate) from glycolysis is used by the cytosolic enzyme glycerol-3-phosphate dehydrogenase [NAD(+)] to synthesize sn-glycerol 3-phosphate. Second, the mitochondrial outer membrane enzyme glycerol-3-phosphate acyltransferase esterifies an acyl-group to the sn-1 position of sn-glycerol 3-phosphate to form 1-acyl-sn-glycerol 3-phosphate (lysophosphatidic acid or LPA). Third, the enzyme 1-acyl-sn-glycerol-3-phosphate acyltransferase converts LPA into phosphatidic acid (PA or 1,2-diacyl-sn-glycerol 3-phosphate) by esterifying an acyl-group to the sn-2 position of the glycerol backbone. PA is then transferred to the inner mitochondrial membrane to continue cardiolipin synthesis. Fourth, magnesium-dependent phosphatidate cytidylyltransferase catalyzes the conversion of PA into CDP-diacylglycerol. Fifth, CDP-diacylglycerol--glycerol-3-phosphate 3-phosphatidyltransferase synthesizes phosphatidylglycerophosphate (PGP). Sixth, phosphatidylglycerophosphatase and protein-tyrosine phosphatase dephosphorylates PGP to form phosphatidylglycerol (PG). Last, cardiolipin synthase catalyzes the synthesis of cardiolipin by transferring a phosphatidyl group from a second CDP-diacylglycerol to PG. It requires a divalent metal cation cofactor.

## Proteins
Glycerol-3-phosphate dehydrogenase [NAD(+)], cytoplasmic (GPD1, P21695); 1-Acyl-sn-glycerol-3-phosphate acyltransferase epsilon (AGPAT5, Q9NUQ2); Phosphatidate cytidylyltransferase 2 (CDS2, O95674); CDP-diacylglycerol--glycerol-3-phosphate 3-phosphatidyltransferase, mitochondrial (PGS1, Q32NB8); Phosphatidylglycerophosphatase and protein-tyrosine phosphatase 1 (PTPMT1, Q8WUK0); Cardiolipin synthase (CRLS1, Q9UJA2); Glycerol-3-phosphate acyltransferase

## Genes in the diagram
GPAM

## Metabolites
Anteisotridecanoyl-CoA; CDP-DG(a-13:0/i-14:0); Coenzyme A; Cytidine monophosphate; Cytidine triphosphate; Dihydroxyacetone phosphate; Glycerol 3-phosphate; Hydrogen Ion; Isotetradecanoyl-CoA; LysoPA(a-13:0/0:0); NAD; NADH; PA(a-13:0/i-14:0); PG(16:0/16:0); PGP(a-13:0/i-14:0); Phosphate; Pyrophosphate; Water

## Reactions among these elements
1. Dihydroxyacetone phosphate + NADH => Glycerol 3-phosphate + NAD; enzyme: Glycerol-3-phosphate dehydrogenase [NAD(+)], cytoplasmic (GPD1)
2. Anteisotridecanoyl-CoA + Glycerol 3-phosphate => Coenzyme A + LysoPA(a-13:0/0:0); enzyme: Glycerol-3-phosphate acyltransferase (GPAM)
3. LysoPA(a-13:0/0:0) + Isotetradecanoyl-CoA => PA(a-13:0/i-14:0) + Coenzyme A; enzyme: 1-Acyl-sn-glycerol-3-phosphate acyltransferase epsilon (AGPAT5)
4. Cytidine triphosphate + PA(a-13:0/i-14:0) => Pyrophosphate + CDP-DG(a-13:0/i-14:0); enzyme: Phosphatidate cytidylyltransferase 2 (CDS2)
5. CDP-DG(a-13:0/i-14:0) + Glycerol 3-phosphate => PGP(a-13:0/i-14:0) + Cytidine monophosphate; enzyme: CDP-diacylglycerol--glycerol-3-phosphate 3-phosphatidyltransferase, mitochondrial (PGS1)

## References
PMID 16678169, PMID 21173190, PMID 22409430, PMID 16460752